One subsystem of SRR9219895.asm1 (Gibbons-Lab/2021_microbiome_course_data), a genome-scale metabolic model of an organism or community that the file does not name: 33 reactions and 21 genes.
The model file names no subsystems; reactions are grouped by the subsystem or pathway that their identifiers have in BiGG, VMH, KEGG or MetaCyc, so a group may be only a fragment of its pathway.

1. Aminobutyraldehyde dehydrogenase, EC 1.2.1.-, 1.2.1.19, 1.2.1.3
   4-Aminobutanal + H2O + NAD+ → 4-Aminobutanoate + 2 H+ + NADH  (cytosol)
   Genes: k141_152_20

2. Acetylornithine deacetylase, EC 3.5.1.14, 3.5.1.16
   N2-Acetyl-L-ornithine + H2O → Acetate + Ornithine  (cytosol)
   Genes: k141_110_21 or k141_33_84

3. Ornithine carbamoyltransferase, EC 2.1.3.3
   Carbamoyl phosphate + Ornithine ⇌ L-Citrulline + H+ + Phosphate  (cytosol)
   Genes: k141_197_23 or k141_98_36

4. Argininosuccinate synthase, EC 6.3.4.5
   L-Aspartate + ATP + L-Citrulline → AMP + N(omega)-(L-Arginino)succinate + H+ + Diphosphate  (cytosol)
   Genes: k141_87_3 or k141_87_4

5. Argininosuccinate lyase, EC 4.3.2.1
   N(omega)-(L-Arginino)succinate ⇌ L-Arginine + Fumarate  (cytosol)
   Genes: k141_87_4

6. L Arginine pyruvate transaminase, EC 2.6.1.84
   L-Arginine + Pyruvate ⇌ 2-Oxoarginine + L-Alanine  (cytosol)
   Genes: k141_17_29

7. Ornithine carbamoyltransferase  catabolic
   L-Citrulline + H+ + Phosphate → Carbamoyl phosphate + Ornithine  (cytosol)
   Genes: k141_98_36

8. Ornithine Decarboxylase, EC 4.1.1.17
   H+ + Ornithine → CO2 + Putrescine  (cytosol)
   Genes: k141_171_7

9. Spermidine synthase, EC 2.5.1.16
   S-Adenosylmethioninamine + Putrescine → 5-Methylthioadenosine + H+ + Spermidine  (cytosol)

10. Methylthioadenosine nucleosidase, EC 3.2.2.16, 3.2.2.9
   5-Methylthioadenosine + H2O → 5-Methylthio-D-ribose + Adenine  (cytosol)
   Genes: k141_154_30

11. 5-methylthioribose kinase, EC 2.7.1.100
   5-Methylthio-D-ribose + ATP → 5-Methylthio-5-deoxy-D-ribose 1-phosphate + ADP + H+  (cytosol)

12. 5-methylthioribose-1-phosphate isomerase, EC 5.3.1.23
   5-Methylthio-5-deoxy-D-ribose 1-phosphate ⇌ 5-Methylthio-5-deoxy-D-ribulose 1-phosphate  (cytosol)

13. 5-Methylthio-5-deoxy-D-ribulose 1-phosphate dehydratase, EC 4.2.1.109
   5-Methylthio-5-deoxy-D-ribulose 1-phosphate → 2,3-diketo-5-methylthio-1-phosphopentane + H2O  (cytosol)

14. Ornithine transaminase, EC 2.6.1.13
   2-Oxoglutarate + Ornithine ⇌ L-Glutamate 5-semialdehyde + L-Glutamate  (cytosol)

15. L-glutamate 5-semialdehyde dehydratase (spontaneous)
   L-Glutamate 5-semialdehyde → 1-Pyrroline-5-carboxylate + H2O + H+  (cytosol)
   Genes: none (spontaneous)

16. Pyrroline-5-carboxylate reductase, EC 1.5.1.2
   1-Pyrroline-5-carboxylate + 2 H+ + NADPH → NADP+ + L-Proline  (cytosol)
   Genes: k141_187_13

17. Pyrroline-5-carboxylate reductase(nadh), EC 1.5.1.2, 1.5.99.8
   1-Pyrroline-5-carboxylate + 2 H+ + NADH → NAD+ + L-Proline  (cytosol)
   Genes: k141_187_13

18. N-acetylglutamate synthase, EC 2.3.1.1
   Acetyl-CoA + L-Glutamate → N-Acetyl-L-glutamate + CoA + H+  (cytosol)
   Genes: k141_172_8

19. Acetylornithine transaminase, EC 2.6.1.11
   N2-Acetyl-L-ornithine + 2-Oxoglutarate ⇌ N-Acetyl-L-glutamate 5-semialdehyde + L-Glutamate  (cytosol)

20. N-acetylornithine deacetylase
   N-Acetyl-L-glutamate 5-semialdehyde + H2O → Acetate + L-Glutamate 5-semialdehyde  (cytosol)
   Genes: k141_110_21

21. Glutamate 5-kinase, EC 2.7.2.11
   ATP + L-Glutamate → ADP + L-Glutamate 5-phosphate  (cytosol)
   Genes: k141_90_10 or k141_90_11

22. Glutamate-5-semialdehyde dehydrogenase, EC 1.2.1.41
   L-Glutamate 5-phosphate + H+ + NADPH → L-Glutamate 5-semialdehyde + NADP+ + Phosphate  (cytosol)
   Genes: k141_90_11

23. Glutamate 5 semialdehyde dehydrogenase, EC 1.2.1.41
   L-Glutamate 5-phosphate + H+ + NADH → L-Glutamate 5-semialdehyde + NAD+ + Phosphate  (cytosol)
   Genes: k141_90_11

24. Adenosylmethionine decarboxylase, EC 4.1.1.50
   S-Adenosyl-L-methionine + H+ → S-Adenosylmethioninamine + CO2  (cytosol)

25. Carbamoyl-phosphate synthase (glutamine-hydrolysing), EC 6.3.5.5
   2 ATP + L-Glutamine + H2O + Bicarbonate → 2 ADP + Carbamoyl phosphate + L-Glutamate + 2 H+ + Phosphate  (cytosol)
   Genes: k141_197_23 or k141_197_24 or k141_197_25 or k141_197_26 or (k141_197_25 and k141_197_26)

26. L hydroxyproline reductase  NAD, EC 1.5.1.12, 1.5.1.2
   L 1 Pyrroline 3 hydroxy 5 carboxylate + 2 H+ + NADH → Trans 4 Hydroxy L proline + NAD+  (cytosol)
   Genes: k141_187_13

27. L hydroxyproline reductase  NADP, EC 1.5.1.12, 1.5.1.2
   L 1 Pyrroline 3 hydroxy 5 carboxylate + 2 H+ + NADPH ⇌ Trans 4 Hydroxy L proline + NADP+  (cytosol)
   Genes: k141_187_13

28. PY5CCR
   L 1 Pyrroline 3 hydroxy 5 carboxylate + NADH + 2 H+ → Trans 4 Hydroxy L proline + NAD+  (cytosol)
   Genes: k141_187_13

29. PY5CCR2
   L 1 Pyrroline 3 hydroxy 5 carboxylate + NADPH + 2 H+ → Trans 4 Hydroxy L proline + NADP+  (cytosol)
   Genes: k141_187_13

30. PY5CDHE
   L 1 Pyrroline 3 hydroxy 5 carboxylate + 2 H2O + NADP+ → L erythro 4 Hydroxyglutamate + H+ + NADPH  (cytosol)

31. L erythro 4 Hydroxyglutamate2 oxoglutarate aminotransferase, EC 2.6.1.23
   2-Oxoglutarate + L erythro 4 Hydroxyglutamate → 4 Hydroxy 2 oxoglutarate + L-Glutamate  (cytosol)
   Genes: k141_154_12 or k141_171_15 or k141_17_29

32. Succinate-semialdehyde dehydrogenase (NAD), EC 1.2.1.16, 1.2.1.24
   H2O + NAD+ + Succinic semialdehyde → 2 H+ + NADH + Succinate  (cytosol)
   Genes: k141_118_50 or k141_152_20 or k141_85_11

33. Succinate-semialdehyde dehydrogenase (NADP), EC 1.2.1.16, 1.2.1.79
   H2O + NADP+ + Succinic semialdehyde → 2 H+ + NADPH + Succinate  (cytosol)
   Genes: k141_152_20 or k141_85_11

Genes: k141_152_20, k141_172_8, k141_110_21, k141_33_84, k141_87_4, k141_87_3, k141_17_29, k141_197_23, k141_197_24, k141_197_25, k141_197_26, k141_154_12, k141_171_15, k141_90_11, k141_90_10, k141_187_13, k141_154_30, k141_98_36, k141_171_7, k141_118_50, k141_85_11

Subsystem: Arginine and proline metabolism